alpha-Linolenic acid metabolism in Chlamydia trachomatis A/363
Subsystem of Path2Models BMID000000142712, a genome-scale metabolic model of Chlamydia trachomatis A/363. It holds 1 reaction and 1 gene.
The model assigns no subsystems; reactions are grouped by the KEGG pathway of their KEGG reaction, so a group may be only a fragment of its pathway. Arrows are two-way because the pipeline did not curate directions.

1. R07902, EC 3.1.2.20, 3.2.1.-
   H2O + jasmonoyl-CoA <=> H(+) + CoA + (+)-7-iso-jasmonate  (intracellular)
   Genes: MetaCyc_GJU4_566_MONOMER
   KEGG R07902